Pathway: Lysine degradation - Sphingorhabdus sp. M41
KEGG pathway sphg00310
Organism: Sphingorhabdus sp. M41 (Prokaryotes > Bacteria > Alphaproteobacteria > Sphingorhabdus)
Derived from the reference map by orthology, which does not show that the pathway is active here.
Class: Metabolism > Amino acid metabolism

Reactions:
5-Oxopentanoate <=> Glutarate. 5-Oxopentanoate + NAD+ + H2O <=> Glutarate + NADH + H+ (R02401, EC 1.2.1.20). Catalysed by succinate-semialdehyde dehydrogenase / glutarate-semialdehyde dehydrogenase: AZE99_04730, AZE99_07010, AZE99_13140.
Crotonoyl-CoA => (S)-3-Hydroxybutanoyl-CoA. (S)-3-Hydroxybutanoyl-CoA <=> Crotonoyl-CoA + H2O (R03026, EC 4.2.1.17). Catalysed by enoyl-CoA hydratase: AZE99_10510; 3-hydroxyacyl-CoA dehydrogenase / enoyl-CoA hydratase / 3-hydroxybutyryl-CoA epimerase: AZE99_15795.
(S)-3-Hydroxybutanoyl-CoA <=> Acetoacetyl-CoA. (S)-3-Hydroxybutanoyl-CoA + NAD+ <=> Acetoacetyl-CoA + NADH + H+ (R01975, EC 1.1.1.35). Catalysed by 3-hydroxyacyl-CoA dehydrogenase / enoyl-CoA hydratase / 3-hydroxybutyryl-CoA epimerase: AZE99_15795.
Acetoacetyl-CoA => Acetyl-CoA. 2 Acetyl-CoA <=> CoA + Acetoacetyl-CoA (R00238, EC 2.3.1.9). Catalysed by acetyl-CoA C-acetyltransferase: AZE99_15790, AZE99_08590, AZE99_14055, AZE99_14500, AZE99_14550, AZE99_03145.
L-2-Aminoadipate 6-semialdehyde <=> L-2-Aminoadipate (R13037). Catalysed by L-aminoadipate-semialdehyde dehydrogenase: AZE99_11195.
[Dihydrolipoyllysine-residue succinyltransferase] S-glutaryldihydrolipoyllysine => Glutaryl-CoA. Glutaryl-CoA + Enzyme N6-(dihydrolipoyl)lysine <=> CoA + [Dihydrolipoyllysine-residue succinyltransferase] S-glutaryldihydrolipoyllysine (R02571, EC 2.3.1.61). Catalysed by 2-oxoglutarate dehydrogenase E2 component (dihydrolipoamide succinyltransferase): AZE99_01215.
Enzyme N6-(dihydrolipoyl)lysine => Enzyme N6-(lipoyl)lysine. Enzyme N6-(dihydrolipoyl)lysine + NAD+ <=> Enzyme N6-(lipoyl)lysine + NADH + H+ (R07618, EC 1.8.1.4). Catalysed by dihydrolipoyl dehydrogenase: AZE99_01220, AZE99_07015, AZE99_07795.
D-Lysine <=> 6-Amino-2-oxohexanoate. D-Lysine + 2-Oxo acid <=> 6-Amino-2-oxohexanoate + D-Amino acid (R02851, EC 2.6.1.21). Catalysed by D-alanine transaminase: AZE99_04885.
4-Trimethylammoniobutanal => 4-Trimethylammoniobutanoate. 4-Trimethylammoniobutanal + NAD+ + H2O <=> 4-Trimethylammoniobutanoate + NADH + H+ (R03283, EC 1.2.1.3). Catalysed by aldehyde dehydrogenase (NAD+): AZE99_02450, AZE99_00710, AZE99_00795, AZE99_14660, AZE99_04640.
